Rectum.out.p_ctg.gfa.seq.fa.len.linear.fa.bin.313 (ParkinsonLab/ChickenGIT_modeling): lactose and galactose degradation I
Organism: an organism or community that the file does not name
3 reactions and 3 genes.

reaction | equation | compartment | EC | gene rule | PMID
rxn02314_c0: ATP:D-tagatose-6-phosphate 1-phosphotransferase | ATP + D-Tagatose 6-phosphate => ADP + H+ + D-Tagatose 1,6-biphosphate | cytosol | 2.7.1.11 | Rectum_out_p_ctg_gfa_seq_fa_len_linear_f_1702239_1701283 | -
rxn00787_c0: D-tagatose 1,6-bisphosphate D-glyceraldehyde-3-phosphate-lyase (glycerone-phosphate-forming) | D-Tagatose 1,6-biphosphate <=> Glycerone-phosphate + Glyceraldehyde3-phosphate | cytosol | 4.1.2.40 | Rectum_out_p_ctg_gfa_seq_fa_len_linear_f_1615551_1616831 | -
rxn02332_c0: Lactose 6-phosphate 6-phosphogalactohydrolase | H2O + Lactose-6-phosphate => beta-D-Glucose + 6-Phospho-D-galactose | cytosol | 3.2.1.85 | Rectum_out_p_ctg_gfa_seq_fa_len_linear_f_491321_492706 | -

Genes: Rectum_out_p_ctg_gfa_seq_fa_len_linear_f_1615551_1616831, Rectum_out_p_ctg_gfa_seq_fa_len_linear_f_1702239_1701283, Rectum_out_p_ctg_gfa_seq_fa_len_linear_f_491321_492706